bin4.mdl (vicru93/Community-scale-metabolic-modelling-in-AD): Transport, Mitochondrial
Organism: an organism or community that the file does not name
6 reactions.
The model file names no subsystems; reactions are grouped by the subsystem or pathway that their identifiers have in BiGG, VMH, KEGG or MetaCyc, so a group may be only a fragment of its pathway.

1. pyruvate reversible transport via proton symport
   Pyruvate [extracellular space] + H+ [extracellular space] <-> Pyruvate [cytosol] + H+ [cytosol]
   MetaNetX MNXR103385

2. H2Ot5
   H2O [extracellular space] <-> H2O [cytosol]
   MetaNetX MNXR98641

3. ethanol transport via diffusion (extracellular to periplasm)
   Ethanol [cytosol] <-> Ethanol [extracellular space]
   MetaNetX MNXR97980

4. acetaldehyde transport via diffusion (extracellular to periplasm)
   Acetaldehyde [cytosol] <-> Acetaldehyde [extracellular space]
   MetaNetX MNXR95212

5. CoA transporter
   CoA [extracellular space] -> CoA [cytosol]
   MetaNetX MNXR96815

6. THRt2
   H+ [extracellular space] + L-Threonine [extracellular space] -> H+ [cytosol] + L-Threonine [cytosol]
   MetaNetX MNXR104850